One subsystem of KBase model GCF_000412695.1, a genome-scale metabolic model of Metapseudomonas resinovorans NBRC 106553: 11 reactions and 14 genes.
The model file names no subsystems; reactions are grouped by the subsystem or pathway that their identifiers have in BiGG, VMH, KEGG or MetaCyc, so a group may be only a fragment of its pathway.

1. (S)-malate:NAD+ oxidoreductase, EC 1.1.1.299, 1.1.1.37
   NAD + L-Malate <-> NADH + Oxaloacetate + H+  (cytosol)
   Genes: PCA10_RS11515

2. acetyl-CoA:oxaloacetate C-acetyltransferase (thioester-hydrolysing), EC 2.3.3.1, 2.3.3.16, 2.3.3.3
   H2O + Acetyl-CoA + Oxaloacetate -> CoA + H+ + Citrate  (cytosol)
   Genes: PCA10_RS10710

3. citrate hydro-lyase (cis-aconitate-forming), EC 4.2.1.3, 4.2.1.4
   Citrate <-> H2O + cis-Aconitate  (cytosol)
   Genes: (PCA10_RS18390 and PCA10_RS13625) or (PCA10_RS18390 and PCA10_RS13625 and PCA10_RS18960)

4. isocitrate hydro-lyase (cis-aconitate-forming), EC 4.2.1.3
   Isocitrate <-> H2O + cis-Aconitate  (cytosol)
   Genes: (PCA10_RS18390 and PCA10_RS13625) or (PCA10_RS18390 and PCA10_RS13625 and PCA10_RS18960)

5. Succinate:CoA ligase (ADP-forming), EC 6.2.1.5
   ATP + CoA + Succinate <-> ADP + Phosphate + Succinyl-CoA  (cytosol)
   Genes: PCA10_RS10750 and PCA10_RS10755

6. succinyl-CoA:enzyme N6-(dihydrolipoyl)lysine S-succinyltransferase, EC 2.3.1.61
   Succinyl-CoA + Dihydrolipoamide <-> CoA + S-Succinyldihydrolipoamide  (cytosol)
   Genes: PCA10_RS10740

7. 3-Carboxy-1-hydroxypropyl-ThPP:lipoamde, EC 1.2.4.2
   Lipoamide + 3-Carboxy-1-hydroxypropyl-ThPP <-> TPP + S-Succinyldihydrolipoamide  (cytosol)
   Genes: PCA10_RS10735

8. 2-Oxoglutarate:Thiamin diphosphate 2-oxidoreductase(decarboxylating, EC 1.2.4.2
   2-Oxoglutarate + TPP + H+ -> CO2 + 3-Carboxy-1-hydroxypropyl-ThPP  (cytosol)
   Genes: PCA10_RS10735

9. (S)-malate hydro-lyase (fumarate-forming), EC 4.2.1.2
   L-Malate <-> H2O + Fumarate  (cytosol)
   Genes: PCA10_RS23100 or (PCA10_RS05065 and PCA10_RS06575)

10. Isocitrate:NADP+ oxidoreductase (decarboxylating), EC 1.1.1.42
   NADP + Isocitrate <-> NADPH + H+ + Oxalosuccinate  (cytosol)
   Genes: PCA10_RS12420 and PCA10_RS12425

11. oxalosuccinate carboxy-lyase (2-oxoglutarate-forming), EC 1.1.1.42, 4.1.1.-
   H+ + Oxalosuccinate -> CO2 + 2-Oxoglutarate  (cytosol)
   Genes: PCA10_RS12420 and PCA10_RS12425

Subsystem: Citrate cycle (TCA cycle)